Phenylalanine metabolism in Cutibacterium acnes HL037PA1
Subsystem of AGORA2 Cutibacterium acnes HL037PA1, a genome-scale metabolic model of Cutibacterium acnes HL037PA1, version 2.01. It holds 14 reactions and 21 genes.

- D-Erythrose 4-phosphate + H2O + Phosphoenolpyruvate => 2-Dehydro-3-deoxy-D-arabino-heptonate 7-phosphate + phosphate in the cytosol. 3-deoxy-D-arabino-heptulosonate 7-phosphate synthetase (EC 4.1.2.15), encoded by unknown gene and HMPREF9620_RS03190 and unknown gene.
- 2-Dehydro-3-deoxy-D-arabino-heptonate 7-phosphate => 3-Dehydroquinate + phosphate in the cytosol. 3-dehydroquinate synthase (EC 4.2.3.4), encoded by WP_002516868.1 or WP_002518391.1 or HMPREF9620_RS01075 or WP_002544308.1.
- 3-Dehydroquinate => 3-Dehydroshikimate + H2O in the cytosol. 3-dehydroquinate dehydratase, irreversible (EC 4.2.1.10), encoded by HMPREF9620_RS06820 or WP_002514685.1.
- 3-Dehydroshikimate + H+ + NADPH <=> NADP+ + Shikimate in the cytosol. shikimate dehydrogenase (EC 1.1.1.25), encoded by HMPREF9620_RS01090 or WP_002516773.1.
- ATP + Shikimate => ADP + H+ + Shikimate 5-phosphate in the cytosol. shikimate kinase (EC 2.7.1.71), encoded by 765122.3.2157_1.peg.
- Phosphoenolpyruvate + Shikimate 5-phosphate <=> 5-O-(1-Carboxyvinyl)-3-phosphoshikimate + phosphate in the cytosol. 3-phosphoshikimate 1-carboxyvinyltransferase (EC 2.5.1.19), encoded by 765122.3.2245_6.peg.
- 5-O-(1-Carboxyvinyl)-3-phosphoshikimate => chorismate + phosphate in the cytosol. chorismate synthase (EC 4.2.3.5), encoded by 765122.3.2156_9.peg.
- chorismate => Prephenate in the cytosol. chorismate mutase (EC 5.4.99.5), encoded by 765122.3.109_10.peg.
- L-Arogenate + Oxaloacetate <=> L-aspartate + Prephenate in the cytosol. L-arogenate:2-oxoglutarate aminotransferase (EC 2.6.1.57), encoded by 765122.3.1835_21.peg or 765122.3.1836_21.peg or 765122.3.2126_20.peg or 765122.3.769_17.peg.
- H+ + Prephenate => CO2 + H2O + keto-phenylpyruvate in the cytosol. prephenate dehydratase (EC 4.2.1.51), encoded by 765122.3.1035_13.peg.
- 2-Oxoglutarate + L-phenylalanine <=> L-glutamate + keto-phenylpyruvate in the cytosol. Phenylalanine Transaminase (EC 2.6.1.1, 2.6.1.42, 2.6.1.5, 2.6.1.57, 2.6.1.58, 2.6.1.9), encoded by 765122.3.1835_21.peg or 765122.3.1836_21.peg or 765122.3.2126_20.peg or 765122.3.769_17.peg.
- H2O + 2-Hydroxy-6-oxonona-2,4-diene-1,9-dioate => H+ + 2-Oxopent-4-enoate + Succinate in the cytosol. 2-hydroxy-6-ketonona-2,4-dienedioic acid hydrolase (EC 3.7.1.-), encoded by HMPREF9620_RS09270.
- H2O + 2-hydroxy-6-ketononatrienedioate => Fumarate + H+ + 2-Oxopent-4-enoate in the cytosol. 2-hydroxy-6-ketononotrienedioate hydrolase (EC 3.7.1.14), encoded by HMPREF9620_RS09270.
- L-phenylalanine <=> trans-Cinnamate + Ammonium in the cytosol. L-Phenylalanine ammonia-lyase, encoded by WP_032500919.1 or HMPREF9620_RS06010.

Genes: 765122.3.109_10.peg, 765122.3.2156_9.peg, HMPREF9620_RS03190, WP_002516868.1, WP_002518391.1, HMPREF9620_RS01075, WP_002544308.1, HMPREF9620_RS06820, WP_002514685.1, HMPREF9620_RS09270, 765122.3.1835_21.peg, 765122.3.1836_21.peg, 765122.3.2126_20.peg, 765122.3.769_17.peg, 765122.3.1035_13.peg, 765122.3.2245_6.peg, WP_032500919.1, HMPREF9620_RS06010, HMPREF9620_RS01090, WP_002516773.1, 765122.3.2157_1.peg